Pathway: Metabolic pathways - Pseudomyrmex gracilis (graceful twig ant) (part 5 of 9)
KEGG pathway pgc01100
Organism: Pseudomyrmex gracilis (graceful twig ant) (Eukaryotes > Animals > Insects > Hymenoptera)
Derived from the reference map by orthology, which does not show that the pathway is active here.

[NAD biosynthesis, tryptophan => quinolinate => NAD (module M00912, partly present)]
4) 3-Hydroxy-L-kynurenine <=> 3-Hydroxyanthranilate. Reaction R02668. No gene is listed for this step.
5) 3-Hydroxyanthranilate <=> 2-Amino-3-carboxymuconate semialdehyde. Reaction R02665. No gene is listed for this step.
6) 2-Amino-3-carboxymuconate semialdehyde <=> Quinolinate. Quinolinate + H2O <=> 2-Amino-3-carboxymuconate semialdehyde (R04293). Non-enzymatic.
7) Quinolinate <=> Nicotinate D-ribonucleotide. Reaction R03348. No gene is listed for this step.
8) Nicotinate D-ribonucleotide <=> Deamino-NAD+. ATP + Nicotinate D-ribonucleotide <=> Diphosphate + Deamino-NAD+ (R03005, EC 2.7.7.1, 2.7.7.18). Catalysed by nicotinamide mononucleotide adenylyltransferase: Nmnat (109857659).
9) Deamino-NAD+ <=> NAD+. ATP + Deamino-NAD+ + L-Glutamine + H2O <=> AMP + Diphosphate + NAD+ + L-Glutamate (R00257, EC 6.3.5.1). Catalysed by NAD+ synthase (glutamine-hydrolysing): Nadsyn (109852067).

[Keratan sulfate degradation (module M00079, partly present)]
1) Keratan sulfate <=> (Gal)2 (GlcNAc)2 (S)3. Reaction R07805. No gene is listed for this step.
2) (Gal)2 (GlcNAc)2 (S)3 <=> (Gal)2 (GlcNAc)2 (S)2. Reaction R07806. No gene is listed for this step.
3) (Gal)2 (GlcNAc)2 (S)2 <=> (Gal)1 (GlcNAc)2 (S)2. G01977 + H2O <=> G13073 + D-Galactose (R07807, EC 3.2.1.23). Catalysed by beta-galactosidase: 109851941.
4) (Gal)1 (GlcNAc)2 (S)2 <=> (Gal)1 (GlcNAc)2 (S)1. G13073 + H2O <=> G13074 + Sulfate (R07808, EC 3.1.6.14). Catalysed by N-acetylglucosamine-6-sulfatase: 109857431.
5) (Gal)1 (GlcNAc)2 (S)1 <=> (Gal)1 (GlcNAc)1 (S)1. G13074 + H2O <=> G01391 + N-Acetyl-D-glucosamine (R07809, EC 3.2.1.52). Catalysed by hexosaminidase: Hexo1 (109855919), 109859778.
Alternative to steps 4-5: (Gal)1 (GlcNAc)2 (S)2 <=> (Gal)1 (GlcNAc)1 (S)1. G13073 + H2O <=> G01391 + N-Acetyl-D-glucosamine 6-sulfate (R07810, EC 3.2.1.52). Catalysed by hexosaminidase: Hexo1, 109859778.

[Lipoic acid biosynthesis, plants and bacteria, octanoyl-ACP => dihydrolipoyl-E2/H (module M00881, partly present)]
1) Octanoyl-[acp] <=> [Lipoyl-carrier protein E2]-N6-octanoyl-L-lysine. Octanoyl-[acp] + Lipoyl-carrier protein E2 <=> [Lipoyl-carrier protein E2]-N6-octanoyl-L-lysine + Acyl-carrier protein (R12427, EC 2.3.1.181). Catalysed by lipoyltransferase 1: Lipt1.
2) [Lipoyl-carrier protein E2]-N6-octanoyl-L-lysine <=> Enzyme N6-(dihydrolipoyl)lysine. [Lipoyl-carrier protein E2]-N6-octanoyl-L-lysine + [Fe-S] cluster scaffold protein carrying a [4Fe-4S]2+ cluster + 2 S-Adenosyl-L-methionine + 2 Reduced [2Fe-2S] ferredoxin + 8 H+ <=> Enzyme N6-(dihydrolipoyl)lysine + [Fe-S] cluster scaffold protein + 2 Hydrogen sulfide + 4 Fe2+ + 2 L-Methionine + 2 5'-Deoxyadenosine + 2 Oxidized [2Fe-2S] ferredoxin (R12423, EC 2.8.1.8). Catalysed by lipoyl synthase: Las.
3) From the substrate of step 1: Octanoyl-[acp] <=> [Glycine cleavage system H]-N6-octanoyl-L-lysine. Reaction R12428 (Lipt2), as in step 1 of module M00883.
4) [Glycine cleavage system H]-N6-octanoyl-L-lysine <=> Dihydrolipoylprotein. Reaction R12424 (Las), as in step 2 of module M00883.

[Inositol phosphate metabolism, Ins(1,3,4,5)P4 => Ins(1,3,4)P3 => myo-inositol (module M00131, partly present)]
1) 1D-myo-Inositol 1,3,4,5-tetrakisphosphate <=> 1D-myo-Inositol 1,3,4-trisphosphate. 1D-myo-Inositol 1,3,4,5-tetrakisphosphate + H2O <=> 1D-myo-Inositol 1,3,4-trisphosphate + Orthophosphate (R03430, EC 3.1.3.56). Catalysed by inositol polyphosphate 5-phosphatase INPP5A: 5PtaseI (109855028); inositol polyphosphate 5-phosphatase INPP5J/K: 109853776.
2) 1D-myo-Inositol 1,3,4-trisphosphate <=> D-myo-Inositol 3,4-bisphosphate. 1D-myo-Inositol 1,3,4-trisphosphate + H2O <=> D-myo-Inositol 3,4-bisphosphate + Orthophosphate (R03427, EC 3.1.3.57). Catalysed by inositol polyphosphate 1-phosphatase: Ipp (109863506).
3) D-myo-Inositol 3,4-bisphosphate <=> 1D-myo-Inositol 3-phosphate. Reaction R04372. No gene is listed for this step.
4) 1D-myo-Inositol 3-phosphate <=> myo-Inositol. 1D-myo-Inositol 3-phosphate + H2O <=> myo-Inositol + Orthophosphate (R01187, EC 3.1.3.25). Catalysed by myo-inositol-1(or 4)-monophosphatase: 109860219, 109860228, 109860237, 109860242, 109862124.

[Catecholamine biosynthesis, tyrosine => dopamine => noradrenaline => adrenaline (module M00042, partly present)]
1) L-Tyrosine <=> 3,4-Dihydroxy-L-phenylalanine. Tetrahydrobiopterin + L-Tyrosine + Oxygen <=> 3,4-Dihydroxy-L-phenylalanine + Dihydrobiopterin + H2O (R01815, EC 1.14.16.2). Catalysed by tyrosine 3-monooxygenase: ple (109861504).
2) 3,4-Dihydroxy-L-phenylalanine <=> Dopamine. 3,4-Dihydroxy-L-phenylalanine <=> Dopamine + CO2 (R02080, EC 4.1.1.28). Catalysed by aromatic-L-amino-acid/L-tryptophan decarboxylase: 109851785, Ddc (109851786).
3) Dopamine <=> L-Noradrenaline. Dopamine + 2 Ascorbate + Oxygen <=> L-Noradrenaline + 2 Monodehydroascorbate + H2O (R02535, EC 1.14.17.1). Catalysed by dopamine beta-monooxygenase: Tbh (109857916).
4) L-Noradrenaline <=> L-Adrenaline. Reaction R02533. No gene is listed for this step.

[Dermatan sulfate degradation (module M00076, partly present)]
1) Dermatan sulfate <=> (GalNAc)2 (GlcA)1 (LIdoA)1 (S)3. Reaction R07820. No gene is listed for this step.
2) (GalNAc)2 (GlcA)1 (LIdoA)1 (S)3 <=> (GalNAc)2 (GlcA)1 (LIdoA)1 (S)2. G13041 + H2O <=> G13042 + Sulfate (R07821, EC 3.1.6.13). Catalysed by iduronate 2-sulfatase: Ids.
3) (GalNAc)2 (GlcA)1 (LIdoA)1 (S)2 <=> (GalNAc)2 (GlcA)1 (S)2. Reaction R07822. No gene is listed for this step.
4) (GalNAc)2 (GlcA)1 (S)2 <=> (GalNAc)2 (GlcA)1 (S)1. G12336 + H2O <=> G13043 + Sulfate (R07823, EC 3.1.6.12). Catalysed by arylsulfatase B: 109852204, 109856743, 109857397.
5) (GalNAc)2 (GlcA)1 (S)1 <=> DWA-2. G13043 + H2O <=> DWA-2 + N-Acetylgalactosamine (R07824, EC 3.2.1.35). Catalysed by hyaluronoglucosaminidase: 109856266.

[Glycosaminoglycan biosynthesis, chondroitin sulfate backbone (module M00058, partly present)]
1) (Gal)2 (GlcA)1 (Xyl)1 (Ser)1 <=> (Gal)2 (GalNAc)1 (GlcA)1 (Xyl)1 (Ser)1. Reaction R05929. No gene is listed for this step.
2) (Gal)2 (GalNAc)1 (GlcA)1 (Xyl)1 (Ser)1 <=> (Gal)2 (GalNAc)1 (GlcA)2 (Xyl)1 (Ser)1. UDP-D-glucuronate + G00158 <=> UDP + G00159 (R05931, EC 2.4.1.226). Catalysed by chondroitin polymerizing factor: Chpf (109854571); chondroitin sulfate synthase: Chsy (109855063).
3) (Gal)2 (GalNAc)1 (GlcA)2 (Xyl)1 (Ser)1 <=> (Gal)2 (GalNAc)2 (GlcA)2 (Xyl)1 (Ser)1. UDP-N-acetyl-D-galactosamine + G00159 <=> UDP + G00160 (R05932, EC 2.4.1.175). Catalysed by chondroitin polymerizing factor: Chpf; chondroitin sulfate synthase: Chsy.

[Melatonin biosynthesis, animals, tryptophan => serotonin => melatonin (module M00037, partly present)]
1) L-Tryptophan <=> 5-Hydroxy-L-tryptophan. Tetrahydrobiopterin + L-Tryptophan + Oxygen <=> 5-Hydroxy-L-tryptophan + Dihydrobiopterin + H2O (R01814, EC 1.14.16.4). Catalysed by tryptophan 5-monooxygenase: Trhn (109861523).
2) 5-Hydroxy-L-tryptophan <=> Serotonin. 5-Hydroxy-L-tryptophan <=> Serotonin + CO2 (R02701, EC 4.1.1.28). Catalysed by aromatic-L-amino-acid/L-tryptophan decarboxylase: 109851785, Ddc.
3) Serotonin <=> N-Acetylserotonin. Reaction R02911. No gene is listed for this step.
4) N-Acetylserotonin <=> Melatonin. Reaction R03130. No gene is listed for this step.

[Sulfoglycolipids biosynthesis, ceramide/1-alkyl-2-acylglycerol => sulfatide/seminolipid (module M00067, partly present)]
1) N-Acylsphingosine <=> Galactosylceramide. UDP-alpha-D-galactose + N-Acylsphingosine <=> UDP + Galactosylceramide (R01500, EC 2.4.1.47). Catalysed by ceramide galactosyltransferase: Ugt50B3 (109853431).
2) Galactosylceramide <=> Sulfatide. Reaction R04017. No gene is listed for this step.
3) New starting compound: 1-Alkyl-2-acylglycerol <=> Galactosyl-1-alkyl-2-acylglycerol. 1-Alkyl-2-acylglycerol + UDP-alpha-D-galactose <=> Galactosyl-1-alkyl-2-acylglycerol + UDP (R10804, EC 2.4.1.47). Catalysed by ceramide galactosyltransferase: Ugt50B3.
4) Galactosyl-1-alkyl-2-acylglycerol <=> Seminolipid. Reaction R10805. No gene is listed for this step.

[Phosphatidylethanolamine (PE) biosynthesis, PA => PS => PE (module M00093, partly present)]
1) Phosphatidate <=> CDP-diacylglycerol. CTP + Phosphatidate <=> Diphosphate + CDP-diacylglycerol (R01799, EC 2.7.7.41). Catalysed by phosphatidate cytidylyltransferase: Cds (109857370).
2) CDP-diacylglycerol <=> Phosphatidylserine. Reaction R01800. No gene is listed for this step.
3) Phosphatidylserine <=> Phosphatidylethanolamine. Phosphatidylserine <=> Phosphatidylethanolamine + CO2 (R02055, EC 4.1.1.65). Catalysed by phosphatidylserine decarboxylase: Pisd (109853907).

[Further reactions]
(25R)-3alpha,7alpha,12alpha-Trihydroxy-5beta-cholestan-26-oyl-CoA <=> (25S)-3alpha,7alpha,12alpha-Trihydroxy-5beta-cholestan-26-oyl-CoA (R08734, EC 5.1.99.4). Catalysed by alpha-methylacyl-CoA racemase: Amacr (109863732).
(25R)-3alpha,7alpha-Dihydroxy-5beta-cholestanoyl-CoA <=> (25S)-3alpha,7alpha-Dihydroxy-5beta-cholestanoyl-CoA (R08739, EC 5.1.99.4). Catalysed by alpha-methylacyl-CoA racemase: Amacr.
4,4-Dimethyl-5alpha-cholesta-8,14,24-trien-3beta-ol <=> 14-Demethyllanosterol. 14-Demethyllanosterol + NADP+ <=> 4,4-Dimethyl-5alpha-cholesta-8,14,24-trien-3beta-ol + NADPH + H+ (R05639, EC 1.3.1.70). Catalysed by Delta14-sterol reductase (lamin-B receptor): LBR (109864098).
OPC8-CoA <=> trans-2-Enoyl-OPC8-CoA. OPC8-CoA + FAD <=> trans-2-Enoyl-OPC8-CoA + FADH2 (R07888, EC 1.3.3.6). Catalysed by acyl-CoA oxidase: 109856531, 109862757.
OPC6-CoA <=> trans-2-Enoyl-OPC6-CoA. OPC6-CoA + FAD <=> trans-2-Enoyl-OPC6-CoA + FADH2 (R07892, EC 1.3.3.6). Catalysed by acyl-CoA oxidase: 109856531, 109862757.
OPC4-CoA <=> trans-2-Enoyl-OPC4-CoA. OPC4-CoA + FAD <=> trans-2-Enoyl-OPC4-CoA + FADH2 (R07896, EC 1.3.3.6). Catalysed by acyl-CoA oxidase: 109856531, 109862757.
4-Coumarate <=> p-Coumaroyl-CoA. ATP + 4-Coumarate + CoA <=> AMP + Diphosphate + p-Coumaroyl-CoA (R01616, EC 6.2.1.12). Catalysed by 4-coumarate--CoA ligase: 109852625, 109856734, 109856770, 109857990, 109857991, 109858003, 109858004, 109858010, 109858233, 109858240, 109860072, 109863234, 109863634.
Pyruvate <=> Oxaloacetate. ATP + Pyruvate + HCO3- <=> ADP + Orthophosphate + Oxaloacetate (R00344, EC 6.4.1.1). Catalysed by pyruvate carboxylase: PCB (109852467).
Citrate <=> Acetyl-CoA. ATP + Citrate + CoA <=> ADP + Orthophosphate + Acetyl-CoA + Oxaloacetate (R00352, EC 2.3.3.8). Catalysed by ATP citrate (pro-S)-lyase: ATPCL (109855528).
2-Oxoglutarate <=> L-Glutamate. L-Glutamate + NADP+ + H2O <=> 2-Oxoglutarate + Ammonia + NADPH + H+ (R00248, EC 1.4.1.3). Catalysed by glutamate dehydrogenase (NAD(P)+): Gdh (109860775).
D-Erythrose 4-phosphate + Glycerone phosphate <=> Sedoheptulose 1,7-bisphosphate. Sedoheptulose 1,7-bisphosphate <=> Glycerone phosphate + D-Erythrose 4-phosphate (R01829, EC 4.1.2.13). Catalysed by fructose-bisphosphate aldolase, class I: 109853253, Ald1.
3-Methyl-2-oxobutanoic acid <=> L-Valine. L-Valine + 2-Oxoglutarate <=> 3-Methyl-2-oxobutanoic acid + L-Glutamate (R01214, EC 2.6.1.42). Catalysed by branched-chain amino acid aminotransferase: Bcat.
(S)-3-Methyl-2-oxopentanoic acid <=> L-Isoleucine. L-Isoleucine + 2-Oxoglutarate <=> (S)-3-Methyl-2-oxopentanoic acid + L-Glutamate (R02199, EC 2.6.1.42). Catalysed by branched-chain amino acid aminotransferase: Bcat.
Dolichyl phosphate D-mannose + [Protein]-L-serine <=> (Man)1 (Ser/Thr)1. Dolichyl phosphate D-mannose + [Protein]-L-serine <=> Dolichyl phosphate + G13027 (R07620, EC 2.4.1.109). Catalysed by dolichyl-phosphate-mannose-protein mannosyltransferase: rt (109854301), twisted (109856144).
(GalNAc)1 (GlcNAc)1 (Man)1 (Rib-ol)1 (P)2 (Ser/Thr)1 <=> (GalNAc)1 (GlcNAc)1 (Man)1 (Rib-ol)2 (P)3 (Ser/Thr)1. G13093 + CDP-ribitol <=> G13094 + CMP (R12295, EC 2.7.8.-). Catalysed by fukutin-related protein: 109853609.
(GalNAc)1 (GlcA)1 (GlcNAc)1 (Man)1 (Rib-ol)2 (Xyl)1 (P)3 (Ser/Thr)1 <=> (GalNAc)1 (GlcA)1 (GlcNAc)1 (Man)1 (Rib-ol)2 (Xyl)2 (P)3 (Ser/Thr)1. G13096 + UDP-D-xylose <=> G13097 + UDP (R12297, EC 2.4.2.-). Catalysed by glycosyltransferase-like protein LARGE: 109859665.
(GalNAc)1 (GlcA)1 (GlcNAc)1 (Man)1 (Rib-ol)2 (Xyl)2 (P)3 (Ser/Thr)1 <=> (GalNAc)1 (GlcA)2 (GlcNAc)1 (Man)1 (Rib-ol)2 (Xyl)2 (P)3 (Ser/Thr)1. G13097 + UDP-D-glucuronate <=> G13098 + UDP (R12298, EC 2.4.1.-). Catalysed by glycosyltransferase-like protein LARGE: 109859665.
D-Glycerate <=> 2-Phospho-D-glycerate. D-Glycerate + ATP <=> 2-Phospho-D-glycerate + ADP (R08572, EC 2.7.1.165). Catalysed by glycerate 2-kinase: 109853138.
Malonyl-[acp] methyl ester <=> 3-Ketoglutaryl-[acp] methyl ester. Malonyl-[acp] methyl ester + Malonyl-[acyl-carrier protein] <=> 3-Ketoglutaryl-[acp] methyl ester + CO2 + Acyl-carrier protein (R10115, EC 2.3.1.179). Catalysed by 3-oxoacyl-[acyl-carrier-protein] synthase II: 109859308, 109862163, 109862387, 109862691.
Glutaryl-[acp] methyl ester <=> 3-Ketopimeloyl-[acp] methyl ester. Glutaryl-[acp] methyl ester + Malonyl-[acyl-carrier protein] <=> 3-Ketopimeloyl-[acp] methyl ester + CO2 + Acyl-carrier protein (R10119, EC 2.3.1.179). Catalysed by 3-oxoacyl-[acyl-carrier-protein] synthase II: 109859308, 109862163, 109862387, 109862691.
Uridine <=> alpha-D-Ribose 1-phosphate. Uridine + Orthophosphate <=> Uracil + alpha-D-Ribose 1-phosphate (R01876, EC 2.4.2.3). Catalysed by uridine phosphorylase: 109852782.
Riboflavin <=> FMN. ATP + Riboflavin <=> ADP + FMN (R00549, EC 2.7.1.26). Catalysed by riboflavin kinase: Rfk (109858697).
FMN <=> FAD. ATP + FMN <=> Diphosphate + FAD (R00161, EC 2.7.7.2). Catalysed by FAD synthetase: 109852122, 109860809.
5-Methoxy-2-methyl-3-(all-trans-polyprenyl)benzene-1,4-diol <=> 3-Demethylubiquinol. 5-Methoxy-2-methyl-3-(all-trans-polyprenyl)benzene-1,4-diol + Reduced acceptor + Oxygen <=> 3-Demethylubiquinol + Acceptor + H2O (R12067, EC 1.14.99.60). Catalysed by 3-demethoxyubiquinol 3-hydroxylase: Coq7.
L-Cystathionine <=> L-Homocysteine. L-Cystathionine + H2O <=> L-Homocysteine + Ammonia + Pyruvate (R01286, EC 4.4.1.13). Catalysed by kynurenine---oxoglutarate transaminase / cysteine-S-conjugate beta-lyase / glutamine---phenylpyruvate transaminase: Kyat (109856505).
Cob(II)yrinate a,c diamide <=> Adenosyl cobyrinate a,c diamide. 2 ATP + 2 Cob(II)yrinate a,c diamide + [Reduced NADPH---hemoprotein reductase] <=> 2 Triphosphate + 2 Adenosyl cobyrinate a,c diamide + [Oxidized NADPH---hemoprotein reductase] (R12184, EC 2.5.1.17). Catalysed by cob(I)alamin adenosyltransferase: 109860508.
5-Carboxy-2-pentenoyl-CoA <=> (3S)-3-Hydroxyadipyl-CoA. 5-Carboxy-2-pentenoyl-CoA + H2O <=> (3S)-3-Hydroxyadipyl-CoA (R06942, EC 4.2.1.17). Catalysed by enoyl-CoA hydratase: Echs1; enoyl-CoA hydratase / long-chain 3-hydroxyacyl-CoA dehydrogenase: Mtpalpha.
D-Fructose 6-phosphate <=> D-Mannose 6-phosphate. D-Mannose 6-phosphate <=> D-Fructose 6-phosphate (R00772, EC 5.3.1.8). Catalysed by mannose-6-phosphate isomerase: Mpi (109863188).
Oxaloacetate <=> L-Aspartate. L-Aspartate + 2-Oxoglutarate <=> Oxaloacetate + L-Glutamate (R00355, EC 2.6.1.1). Catalysed by aspartate aminotransferase, cytoplasmic: Got1; aspartate aminotransferase, mitochondrial: Got2.
Pyruvate <=> L-Alanine. L-Alanine + 2-Oxoglutarate <=> Pyruvate + L-Glutamate (R00258, EC 2.6.1.2). Catalysed by alanine transaminase: 109859028.
Glycine <=> 5-Aminolevulinate. Succinyl-CoA + Glycine <=> 5-Aminolevulinate + CoA + CO2 (R00830, EC 2.3.1.37). Catalysed by 5-aminolevulinate synthase: Alas (109852265).
L-Citrulline + L-Aspartate <=> N-(L-Arginino)succinate. ATP + L-Citrulline + L-Aspartate <=> AMP + Diphosphate + N-(L-Arginino)succinate (R01954, EC 6.3.4.5). Catalysed by argininosuccinate synthase: Ass (109854459).
7,8-Dihydroneopterin 3'-triphosphate <=> 6-Carboxy-5,6,7,8-tetrahydropterin. 7,8-Dihydroneopterin 3'-triphosphate + H2O <=> 6-Carboxy-5,6,7,8-tetrahydropterin + Acetaldehyde + Triphosphate (R09959, EC 4.1.2.50). Catalysed by 6-pyruvoyltetrahydropterin/6-carboxytetrahydropterin synthase: purple.
Acetate <=> Acetyl-CoA. ATP + Acetate + CoA <=> AMP + Diphosphate + Acetyl-CoA (R00235, EC 6.2.1.1). Catalysed by acetyl-CoA synthetase: AcCoAS (109862126).
2-Oxo-3-hydroxy-4-phosphobutanoate <=> O-Phospho-4-hydroxy-L-threonine. O-Phospho-4-hydroxy-L-threonine + 2-Oxoglutarate <=> 2-Oxo-3-hydroxy-4-phosphobutanoate + L-Glutamate (R05085, EC 2.6.1.52). Catalysed by phosphoserine aminotransferase: 109854030.
Pyridoxine phosphate <=> Pyridoxal phosphate. Pyridoxine phosphate + Oxygen <=> Hydrogen peroxide + Pyridoxal phosphate (R00278, EC 1.4.3.5). Catalysed by pyridoxamine 5'-phosphate oxidase: 109860144.
Thiamin monophosphate <=> Thiamine. Thiamin monophosphate + H2O <=> Thiamine + Orthophosphate (R02135, EC 3.1.3.1, 3.1.3.2). Catalysed by alkaline phosphatase: Alp12, 109855490, 109858527; low molecular weight phosphotyrosine protein phosphatase: 109851693, 109851759.
Thiamine <=> Thiamin diphosphate. ATP + Thiamine <=> AMP + Thiamin diphosphate (R00619, EC 2.7.6.2). Catalysed by thiamine pyrophosphokinase: 109856715.
L-Tryptophan <=> Tryptamine. L-Tryptophan <=> Tryptamine + CO2 (R00685, EC 4.1.1.105, 4.1.1.28). Catalysed by aromatic-L-amino-acid/L-tryptophan decarboxylase: 109851785, Ddc.
[Protein]-L-serine + UDP-N-acetyl-D-galactosamine <=> Tn antigen. UDP-N-acetyl-D-galactosamine + [Protein]-L-serine <=> UDP + Tn antigen (R05907, EC 2.4.1.41). Catalysed by polypeptide N-acetylgalactosaminyltransferase: Pgant9 (109853667), Pgant35A (109854860), 109854906, Pgant2 (109855773), 109857479, Pgant5 (109859614), Pgant7 (109859681), 109861565.
Tn antigen <=> Thomsen-Friedenreich antigen. UDP-D-galactose + Tn antigen <=> UDP + Thomsen-Friedenreich antigen (R05908, EC 2.4.1.122). Catalysed by glycoprotein-N-acetylgalactosamine 3-beta-galactosyltransferase: C1GalTA (109856374).
5-Hydroxyisourate <=> 5-Hydroxy-2-oxo-4-ureido-2,5-dihydro-1H-imidazole-5-carboxylate. 5-Hydroxyisourate + H2O <=> 5-Hydroxy-2-oxo-4-ureido-2,5-dihydro-1H-imidazole-5-carboxylate (R06601, EC 3.5.2.17). Catalysed by 5-hydroxyisourate hydrolase / 2-oxo-4-hydroxy-4-carboxy-5-ureidoimidazoline decarboxylase: 109853962.
5-Hydroxy-2-oxo-4-ureido-2,5-dihydro-1H-imidazole-5-carboxylate <=> (S)-Allantoin. 5-Hydroxy-2-oxo-4-ureido-2,5-dihydro-1H-imidazole-5-carboxylate <=> (S)-Allantoin + CO2 (R06604, EC 4.1.1.97). Catalysed by 5-hydroxyisourate hydrolase / 2-oxo-4-hydroxy-4-carboxy-5-ureidoimidazoline decarboxylase: 109853962.
L-Cystathionine <=> L-Cysteine. L-Cystathionine + H2O <=> L-Cysteine + Ammonia + 2-Oxobutanoate (R01001, EC 4.4.1.1). Catalysed by cystathionine gamma-lyase: Cth (109855315).
N-Acetylneuraminate 9-phosphate <=> N-Acetylneuraminate. N-Acetylneuraminate 9-phosphate + H2O <=> N-Acetylneuraminate + Orthophosphate (R01805, EC 3.1.3.29). Catalysed by N-acylneuraminate-9-phosphatase: 109860798.
L-Tyrosine <=> Tyramine. L-Tyrosine <=> Tyramine + CO2 (R00736, EC 4.1.1.28). Catalysed by aromatic-L-amino-acid/L-tryptophan decarboxylase: 109851785, Ddc.
Ammonia <=> L-Glutamine. ATP + L-Glutamate + Ammonia <=> ADP + Orthophosphate + L-Glutamine (R00253, EC 6.3.1.2). Catalysed by glutamine synthetase: Gs2 (109855361).
(2R)-3-Sulfolactate <=> 3-Sulfopyruvate. (2R)-3-Sulfolactate + NAD+ <=> 3-Sulfopyruvate + NADH + H+ (R07136, EC 1.1.1.37). Catalysed by malate dehydrogenase: Mdh1; malate dehydrogenase: Mdh2, 109858927.
N-Acetylornithine <=> L-Ornithine. N-Acetylornithine + H2O <=> Acetate + L-Ornithine (R00669, EC 3.5.1.14). Catalysed by aminoacylase: 109860040.
L-Aspartate <=> beta-Alanine. L-Aspartate <=> beta-Alanine + CO2 (R00489, EC 4.1.1.11, 4.1.1.15). Catalysed by glutamate decarboxylase: Gad1; sulfinoalanine decarboxylase / aspartate 1-decarboxylase: black (109859029), 109860485.
Acetoacetate <=> (R)-3-Hydroxybutanoate. (R)-3-Hydroxybutanoate + NAD+ <=> Acetoacetate + NADH + H+ (R01361, EC 1.1.1.30). Catalysed by 3-hydroxybutyrate dehydrogenase: 109851719.
Spermine <=> 3-Aminopropanal. Spermine + Oxygen + H2O <=> Spermidine + 3-Aminopropanal + Hydrogen peroxide (R09076, EC 1.5.3.16). Catalysed by spermine oxidase: 109851741, 109853412, 109853789.
3-Aminopropanal <=> beta-Alanine. 3-Aminopropanal + NAD+ + H2O <=> beta-Alanine + NADH + H+ (R00904, EC 1.2.1.3). Catalysed by aldehyde dehydrogenase (NAD+): 109852853, Aldh; aldehyde dehydrogenase family 7 member A1: Aldh7A1.
N-Acetyl-alpha-D-galactosamine 1-phosphate <=> UDP-N-acetyl-D-galactosamine. UTP + N-Acetyl-alpha-D-galactosamine 1-phosphate <=> Diphosphate + UDP-N-acetyl-D-galactosamine (R10183, EC 2.7.7.83). Catalysed by UDP-N-acetylglucosamine/UDP-N-acetylgalactosamine diphosphorylase: mmy.
Androstenedione <=> Testosterone. Testosterone + NAD+ <=> Androstenedione + NADH + H+ (R01836, EC 1.1.1.239). Catalysed by 17beta-estradiol 17-dehydrogenase / 3alpha(17beta)-hydroxysteroid dehydrogenase (NAD+) / 3-oxoacyl-[acyl-carrier protein] reductase alpha subunit: 109860596.
Testosterone <=> Dihydrotestosterone. Dihydrotestosterone + NADP+ <=> Testosterone + NADPH + H+ (R02497, EC 1.3.1.22). Catalysed by 3-oxo-5-alpha-steroid 4-dehydrogenase 3 / polyprenol reductase: 109851972, 109851983.
N4-Acetylaminobutanal <=> 4-Acetamidobutanoate. N4-Acetylaminobutanal + NAD+ + H2O <=> 4-Acetamidobutanoate + NADH + H+ (R05050, EC 1.2.1.3). Catalysed by aldehyde dehydrogenase (NAD+): 109852853, Aldh; aldehyde dehydrogenase family 7 member A1: Aldh7A1.
(S)-Malate <=> Pyruvate + CO2. (S)-Malate + NADP+ <=> Pyruvate + CO2 + NADPH + H+ (R00216, EC 1.1.1.40). Catalysed by malate dehydrogenase (oxaloacetate-decarboxylating)(NADP+): 109858246, Men (109858557).
Sulfate <=> Adenylyl sulfate. ATP + Sulfate <=> Diphosphate + Adenylyl sulfate (R00529, EC 2.7.7.4). Catalysed by 3'-phosphoadenosine 5'-phosphosulfate synthase: Papss (109859799), 109863630.
Adenylyl sulfate <=> 3'-Phosphoadenylyl sulfate. ATP + Adenylyl sulfate <=> ADP + 3'-Phosphoadenylyl sulfate (R00509, EC 2.7.1.25). Catalysed by 3'-phosphoadenosine 5'-phosphosulfate synthase: Papss, 109863630.
2,5-Dioxopentanoate <=> 2-Oxoglutarate. 2,5-Dioxopentanoate + NADP+ + H2O <=> 2-Oxoglutarate + NADPH + H+ (R00264, EC 1.2.1.3). Catalysed by aldehyde dehydrogenase (NAD+): 109852853, Aldh.
Phenylpyruvate <=> L-Phenylalanine. L-Phenylalanine + 2-Oxoglutarate <=> Phenylpyruvate + L-Glutamate (R00694, EC 2.6.1.1, 2.6.1.5). Catalysed by tyrosine aminotransferase: Tat; aspartate aminotransferase, cytoplasmic: Got1; aspartate aminotransferase, mitochondrial: Got2.
Sarcosine <=> Glycine. Sarcosine + Tetrahydrofolate + Electron-transferring flavoprotein <=> Glycine + 5,10-Methylenetetrahydrofolate + Reduced electron-transferring flavoprotein (R00611, EC 1.5.8.3). Catalysed by sarcosine dehydrogenase: 109857207.
UDP-glucuronate <=> UDP-D-xylose. UDP-glucuronate <=> UDP-D-xylose + CO2 (R01384, EC 4.1.1.35). Catalysed by UDP-glucuronate decarboxylase: Uxs (109854073).
myo-Inositol <=> D-Glucuronate. myo-Inositol + Oxygen <=> D-Glucuronate + H2O (R01184, EC 1.13.99.1). Catalysed by inositol oxygenase: Miox (109855367).
N-Acetyl-D-glucosamine <=> N-Acetyl-D-glucosamine 6-phosphate. ATP + N-Acetyl-D-glucosamine <=> ADP + N-Acetyl-D-glucosamine 6-phosphate (R01201, EC 2.7.1.59). Catalysed by N-acetylglucosamine kinase: Nagk (109861347).
N-Acylsphingosine <=> Glucosylceramide. UDP-glucose + N-Acylsphingosine <=> UDP + Glucosylceramide (R01497, EC 2.4.1.80). Catalysed by ceramide glucosyltransferase: GlcT (109864211).
Lactosylceramide <=> Globotriaosylceramide. UDP-D-galactose + Lactosylceramide <=> UDP + Globotriaosylceramide (R05960, EC 2.4.1.228). Catalysed by lactosylceramide 4-alpha-galactosyltransferase: 109860132.
Lc3Cer <=> Lc4Cer. UDP-D-galactose + Lc3Cer <=> UDP + Lc4Cer (R06006, EC 2.4.1.86). Catalysed by beta-1,3-galactosyltransferase 1: 109852403.
Hexadecanoic acid <=> Palmitoyl-CoA. ATP + Hexadecanoic acid + CoA <=> AMP + Palmitoyl-CoA + Diphosphate (R01280, EC 6.2.1.3). Catalysed by long-chain-fatty-acid---CoA ligase: 109855671, Acsl (109857391); long-chain-fatty-acid---CoA ligase: bgm (109859494).
Ubiquinone + NADH + H+ => Ubiquinol + NAD+. Ubiquinone + NADH + H+ + 4 H+ <=> Ubiquinol + NAD+ + 4 H+ (R11945, EC 7.1.1.2). Catalysed by NADH-ubiquinone oxidoreductase chain 1: 109862627; NADH-ubiquinone oxidoreductase chain 5: 109863323; NADH dehydrogenase (ubiquinone) Fe-S protein 1: ND-75 (109860503); NADH dehydrogenase (ubiquinone) Fe-S protein 2: ND-49 (109860224); NADH dehydrogenase (ubiquinone) Fe-S protein 3: ND-30 (109859178); NADH dehydrogenase (ubiquinone) Fe-S protein 7: 109858543; NADH dehydrogenase (ubiquinone) Fe-S protein 8: ND-23 (109852578); NADH dehydrogenase (ubiquinone) flavoprotein 1: ND-51 (109856053); NADH dehydrogenase (ubiquinone) flavoprotein 2: ND-24 (109857946).
Ubiquinone + Succinate <=> Ubiquinol + Fumarate (R13223, EC 1.3.5.1). Catalysed by succinate dehydrogenase (ubiquinone) flavoprotein subunit: 109859894, SdhA; succinate dehydrogenase (ubiquinone) iron-sulfur subunit: SdhB, 109861564.
D-Ribose 5-phosphate <=> 5-Phospho-alpha-D-ribose 1-diphosphate. ATP + D-Ribose 5-phosphate <=> AMP + 5-Phospho-alpha-D-ribose 1-diphosphate (R01049, EC 2.7.6.1). Catalysed by ribose-phosphate pyrophosphokinase: Prps (109857988).
(Glc)3 (GlcNAc)2 (Man)9 (PP-Dol)1 + Protein asparagine <=> Dolichyl diphosphate + (Glc)3 (GlcNAc)2 (Man)9 (Asn)1. Protein asparagine + G00008 <=> Dolichyl diphosphate + G00009 (R05976, EC 2.4.99.18). Catalysed by dolichyl-diphosphooligosaccharide---protein glycosyltransferase subunit 4: 109859960; dolichyl-diphosphooligosaccharide---protein glycosyltransferase: Stt3B (109855625), Stt3A (109856007); dolichyl-diphosphooligosaccharide---protein glycosyltransferase subunit 1 (ribophorin I): Rpn1 (109857279); dolichyl-diphosphooligosaccharide---protein glycosyltransferase subunit 2 (ribophorin II): OstDelta (109859717); dolichyl-diphosphooligosaccharide---protein glycosyltransferase subunit DAD1/OST2: Dad1 (109853477); dolichyl-diphosphooligosaccharide---protein glycosyltransferase subunit DDOST/WBP1: Ost48 (109852530).
ADP + Orthophosphate <=> ATP + H2O. ATP + H2O <=> ADP + Orthophosphate (R00086, EC 3.6.1.15). Catalysed by nucleoside-triphosphatase: 109854897.
Malonyl-[acyl-carrier protein] + Hexadecanoyl-[acp] <=> 3-Oxostearoyl-[acp]. Hexadecanoyl-[acp] + Malonyl-[acyl-carrier protein] <=> 3-Oxostearoyl-[acp] + Acyl-carrier protein + CO2 (R07762, EC 2.3.1.179, 2.3.1.199). Catalysed by 3-oxoacyl-[acyl-carrier-protein] synthase II: 109859308, 109862163, 109862387, 109862691; elongation of very long chain fatty acids protein 6: Baldspot (109863440).
Tetradecanoyl-[acp] <=> Tetradecanoic acid. Tetradecanoyl-[acp] + H2O <=> Acyl-carrier protein + Tetradecanoic acid (R08159, EC 3.1.2.14). Catalysed by fatty acid synthase, animal type: 109853513, FASN1, 109856138, 109856394, 109858510, 109859046, 109859048, 109859110, 109860414, 109860910, 109861364, 109861672, 109862058, 109862386, 109862585, 109862656, 109862685, 109864161.
Hexadecanoyl-[acp] <=> Hexadecanoic acid. Hexadecanoyl-[acp] + H2O <=> Acyl-carrier protein + Hexadecanoic acid (R01706, EC 2.3.1.85). Catalysed by fatty acid synthase, animal type: 109853513, FASN1, 109856138, 109856394, 109858510, 109859046, 109859048, 109859110, 109860414, 109860910, 109861364, 109861672, 109862058, 109862386, 109862585, 109862656, 109862685, 109864161.
Hexadecanoic acid <=> Palmitoyl-CoA. Palmitoyl-CoA + H2O <=> CoA + Hexadecanoic acid (R01274, EC 3.1.2.22). Catalysed by palmitoyl-protein thioesterase: Ppt2 (109852647), Ppt1 (109859569).
Palmitoyl-CoA + Retinol <=> CoA + Retinyl palmitate (R02367, EC 2.3.1.76). Catalysed by diacylglycerol O-acyltransferase 1: mdy.
Retinol <=> Retinal. Retinol + NAD+ <=> Retinal + NADH + H+ (R02124, EC 1.1.1.1, 1.1.1.105). Catalysed by S-(hydroxymethyl)glutathione dehydrogenase / alcohol dehydrogenase: Fdh (109854874); all-trans-retinol dehydrogenase (NAD+): firl (109851918), 109857519, 109857523, 109857529, 109864019, 109864020, 109864083, 109864171.
Links Retinol and Retinyl ester. Acyl-CoA + Retinol <=> CoA + Retinyl ester (R02366, EC 2.3.1.76). Catalysed by diacylglycerol O-acyltransferase 1: mdy.
11-cis-Retinol <=> 11-cis-Retinyl palmitate. Palmitoyl-CoA + 11-cis-Retinol <=> CoA + 11-cis-Retinyl palmitate (R08381, EC 2.3.1.76). Catalysed by diacylglycerol O-acyltransferase 1: mdy.
Retinol <=> Retinal. Retinol + NADP+ <=> Retinal + NADPH + H+ (R08379, EC 1.1.1.300). Catalysed by dehydrogenase/reductase SDR family member 4: DHRS4 (109854976); retinol dehydrogenase 11: 109857489; retinol dehydrogenase 12: 109852106, 109854255, 109857490; retinol dehydrogenase 13: 109859409.
Acetyl-CoA <=> Malonyl-CoA. Malonyl-CoA <=> Acetyl-CoA + CO2 (R00233, EC 4.1.1.9). Catalysed by malonyl-CoA decarboxylase: 109858408.
Malonyl-CoA <=> Very-long-chain 3-oxoacyl-CoA. Very-long-chain acyl-CoA + Malonyl-CoA <=> Very-long-chain 3-oxoacyl-CoA + CO2 + CoA (R10825, EC 2.3.1.199). Catalysed by elongation of very long chain fatty acids protein 6: Baldspot; elongation of very long chain fatty acids protein 1: 109854968, 109854969; elongation of very long chain fatty acids protein 4: 109852988, bond (109856621), 109861827; elongation of very long chain fatty acids protein 7: 109855314, 109856612, 109856614, sit (109856616), 109856617, 109857837, 109858185, 109859752, 109861511, 109861512, 109861630, 109861631, 109863095.
Acetoacetyl-CoA <=> Acetoacetate. Succinyl-CoA + Acetoacetate <=> Succinate + Acetoacetyl-CoA (R00410, EC 2.8.3.5). Catalysed by 3-oxoacid CoA-transferase: SCOT (109861269).
Cholesterol <=> 7-Dehydrocholesterol. Cholesterol + Oxygen + NADH + H+ <=> 7-Dehydrocholesterol + NAD+ + 2 H2O (R11007, EC 1.14.19.21). Catalysed by cholesterol 7-desaturase: nvd (109856152).
Cholesterol <=> 7-Dehydrocholesterol. Cholesterol + Oxygen + NADPH + H+ <=> 7-Dehydrocholesterol + NADP+ + 2 H2O (R11008, EC 1.14.19.21). Catalysed by cholesterol 7-desaturase: nvd.
Carnosine <=> beta-Alanyl-N(pi)-methyl-L-histidine. S-Adenosyl-L-methionine + Carnosine <=> S-Adenosyl-L-homocysteine + beta-Alanyl-N(pi)-methyl-L-histidine (R02144, EC 2.1.1.22). Catalysed by carnosine N-methyltransferase: 109852071.
beta-Alanine <=> Carnosine. Carnosine + H2O <=> beta-Alanine + L-Histidine (R01166, EC 3.4.13.18). Catalysed by cytosolic nonspecific dipeptidase: Cndp2 (109859585).
3-Oxopropanoate <=> beta-Alanine. beta-Alanine + 2-Oxoglutarate <=> 3-Oxopropanoate + L-Glutamate (R00908, EC 2.6.1.19). Catalysed by 4-aminobutyrate aminotransferase / (S)-3-amino-2-methylpropionate transaminase: Gabat.
